A KEGG organism pathway
Organism: Macaca mulatta (rhesus monkey) (Eukaryotes > Animals > Mammals > Primates) (part 10 of 15)
Projected from a reference pathway through KEGG orthologs, so not all of it need apply to this organism.

Further reactions:
UMP <=> Uridine. UTP + Uridine <=> UDP + UMP (R00967). Catalysed by uridine kinase: UCKL1, UCK2, UCK1.
UMP <=> Uridine. GTP + Uridine <=> GDP + UMP (R00968, EC 2.7.1.48). Catalysed by uridine kinase: UCKL1, UCK2, UCK1.
UMP <=> Uridine. ITP + Uridine <=> IDP + UMP (R00970). Catalysed by uridine kinase: UCKL1, UCK2, UCK1.
UMP <=> Uridine. dGTP + Uridine <=> dGDP + UMP (R01880). Catalysed by uridine kinase: UCKL1, UCK2, UCK1.
UMP <=> Uridine. dTTP + Uridine <=> dTDP + UMP (R02097). Catalysed by uridine kinase: UCKL1, UCK2, UCK1.
UMP <=> Uridine. dCTP + Uridine <=> dCDP + UMP (R02327). Catalysed by uridine kinase: UCKL1, UCK2, UCK1.
UMP <=> Uridine. dUTP + Uridine <=> dUDP + UMP (R02332). Catalysed by uridine kinase: UCKL1, UCK2, UCK1.
Riboflavin <=> FMN. FMN + H2O <=> Riboflavin + Orthophosphate (R00548, EC 3.1.3.2). Catalysed by tartrate-resistant acid phosphatase type 5: ACP5 (715071); low molecular weight phosphotyrosine protein phosphatase: ACP1; lysosomal acid phosphatase: 114675527, ACP2 (713744).
FAD <=> FMN. FAD + H2O <=> AMP + FMN (R00160, EC 3.6.1.9). Catalysed by ectonucleotide pyrophosphatase/phosphodiesterase family member 1/3: ENPP1, ENPP3.
Thiamin diphosphate <=> Thiamin monophosphate. Thiamin diphosphate + H2O <=> Thiamin monophosphate + Orthophosphate (R00615, EC 3.6.1.15). Catalysed by nucleoside-triphosphatase: NTPCR.
Thiamin diphosphate <=> Thiamin triphosphate. Thiamin triphosphate + H2O <=> Thiamin diphosphate + Orthophosphate (R00618, EC 3.6.1.28). Catalysed by thiamine-triphosphatase: THTPA (714403).
Thiamin diphosphate <=> Thiamin triphosphate. Thiamin diphosphate + ADP <=> Thiamin triphosphate + AMP (R11319, EC 2.7.4.3). Catalysed by adenylate kinase: 114674141, AK4, AK7, AK5, AK1, AK2, AK8.
1-Phosphatidyl-D-myo-inositol <=> Inositol 1-phosphate. 1-Phosphatidyl-D-myo-inositol + H2O <=> Inositol 1-phosphate + 1,2-Diacyl-sn-glycerol (R03332, EC 3.1.4.11). Catalysed by phosphatidylinositol phospholipase C, gamma-1: PLCG1; phosphatidylinositol phospholipase C, delta: PLCD1, PLCD4, PLCD3; phosphatidylinositol phospholipase C, beta: PLCB2, PLCB3, PLCB1, PLCB4; phosphatidylinositol phospholipase C, gamma-2: PLCG2; phosphatidylinositol phospholipase C, epsilon: PLCE1; phosphatidylinositol phospholipase C, zeta: PLCZ1; phosphatidylinositol phospholipase C, eta: PLCH2, PLCH1.
Inositol 1-phosphate <=> myo-Inositol. Inositol 1-phosphate + H2O <=> myo-Inositol + Orthophosphate (R01185, EC 3.1.3.25). Catalysed by myo-inositol-1(or 4)-monophosphatase: IMPA1, IMPA2.
myo-Inositol + CDP-diacylglycerol <=> 1-Phosphatidyl-D-myo-inositol. CDP-diacylglycerol + myo-Inositol <=> CMP + 1-Phosphatidyl-D-myo-inositol (R01802, EC 2.7.8.11). Catalysed by CDP-diacylglycerol--inositol 3-phosphatidyltransferase: CDIPT (707141).
1-Phosphatidyl-D-myo-inositol <=> 1-Phosphatidyl-1D-myo-inositol 3-phosphate. ATP + 1-Phosphatidyl-D-myo-inositol <=> ADP + 1-Phosphatidyl-1D-myo-inositol 3-phosphate (R03362, EC 2.7.1.137, 2.7.1.154). Catalysed by phosphatidylinositol 3-kinase: PIK3C3 (693918); phosphatidylinositol-4-phosphate 3-kinase: PIK3C2A (697202), PIK3C2B (701974), PIK3C2G (702929).
1-Phosphatidyl-D-myo-inositol <=> 1-Phosphatidyl-1D-myo-inositol 3-phosphate. 1-Phosphatidyl-1D-myo-inositol 3-phosphate + H2O <=> 1-Phosphatidyl-D-myo-inositol + Orthophosphate (R03363, EC 3.1.3.64, 3.1.3.67). Catalysed by myotubularin: MTM1 (703131); phosphatidylinositol-3,4,5-trisphosphate 3-phosphatase and dual-specificity protein phosphatase PTEN: PTEN (705121).
1-Phosphatidyl-D-myo-inositol <=> 1-Phosphatidyl-1D-myo-inositol 4-phosphate. 1-Phosphatidyl-1D-myo-inositol 4-phosphate + H2O <=> 1-Phosphatidyl-D-myo-inositol + Orthophosphate (R11680, EC 3.1.3.-). Catalysed by phosphatidylinositol 4-phosphatase: SACM1L (714107); phosphatidylinositol 4-phosphatase: INPP5F (703808).
1-Phosphatidyl-1D-myo-inositol 4-phosphate <=> 1-Phosphatidyl-D-myo-inositol 4,5-bisphosphate. 1-Phosphatidyl-D-myo-inositol 4,5-bisphosphate + H2O <=> 1-Phosphatidyl-1D-myo-inositol 4-phosphate + Orthophosphate (R04404, EC 3.1.3.36). Catalysed by inositol polyphosphate 5-phosphatase INPP5B/F: OCRL (702345), INPP5B (716851); inositol polyphosphate 5-phosphatase INPP5E: INPP5E (710121); synaptojanin: SYNJ2 (705639), SYNJ1 (707829).
1-Phosphatidyl-1D-myo-inositol 4-phosphate <=> 1-Phosphatidyl-1D-myo-inositol 3,4-bisphosphate. ATP + 1-Phosphatidyl-1D-myo-inositol 4-phosphate <=> ADP + 1-Phosphatidyl-1D-myo-inositol 3,4-bisphosphate (R05795, EC 2.7.1.154). Catalysed by phosphatidylinositol-4-phosphate 3-kinase: PIK3C2A, PIK3C2B, PIK3C2G.
1-Phosphatidyl-1D-myo-inositol 3,4-bisphosphate <=> 1-Phosphatidyl-1D-myo-inositol 3-phosphate. 1-Phosphatidyl-1D-myo-inositol 3,4-bisphosphate + H2O <=> 1-Phosphatidyl-1D-myo-inositol 3-phosphate + Orthophosphate (R07299, EC 3.1.3.66). Catalysed by inositol polyphosphate-4-phosphatase: INPP4B, INPP4A.
(GlcN)1 (Ino-P)1 <=> 6-(alpha-D-glucosaminyl)-1D-myo-inositol. G00144 + H2O <=> 6-(alpha-D-glucosaminyl)-1D-myo-inositol + Phosphatidate (R06623, EC 3.1.4.50). Catalysed by glycosylphosphatidylinositol phospholipase D: GPLD1 (707782).
(GlcN)1 (Ino(acyl)-P)1 (Man)3 (EtN)1 (P)1 <=> (GlcN)1 (Ino(acyl)-P)1 (Man)4 (EtN)1 (P)1. Dolichyl phosphate D-mannose + G00149 <=> Dolichyl phosphate + G00140 (R07129, EC 2.4.1.-). Catalysed by GPI mannosyltransferase 4: PIGZ (106992402).
(GlcN)1 (Ino(acyl)-P)1 (Man)4 (EtN)1 (P)1 <=> (GlcN)1 (Ino(acyl)-P)1 (Man)4 (EtN)2 (P)2. Phosphatidylethanolamine + G00140 <=> 1,2-Diacyl-sn-glycerol + G00141 (R05923, EC 2.7.-.-). Catalysed by GPI ethanolamine phosphate transferase 2/3 subunit F: PIGF; GPI ethanolamine phosphate transferase 3 subunit O: PIGO.
(GlcN)1 (Ino(acyl)-P)1 (Man)4 (EtN)2 (P)2 <=> (GlcN)1 (Ino(acyl)-P)1 (Man)4 (EtN)3 (P)3. Phosphatidylethanolamine + G00141 <=> 1,2-Diacyl-sn-glycerol + G00151 (R05924, EC 2.7.-.-). Catalysed by GPI ethanolamine phosphate transferase 2/3 subunit F: PIGF; ethanolamine phosphate transferase 2 subunit G: PIGG.
Menaquinone <=> Menaquinol. Menaquinone + H+ + NADH <=> Menaquinol + NAD+ (R02964, EC 1.6.5.2). Catalysed by NAD(P)H dehydrogenase (quinone): NQO1 (705635).
2-Polyprenyl-6-methoxyphenol <=> 2-Polyprenyl-6-methoxy-1,4-benzoquinone. 2-Polyprenyl-6-methoxyphenol + Oxygen <=> 2-Polyprenyl-6-methoxy-1,4-benzoquinone + H2O (R08773, EC 1.14.13.-). Catalysed by 4-hydroxy-3-polyprenylbenzoate 5-hydroxylase / 2-methoxy-6-polyprenylphenol 4-hydroxylase: COQ6.
2-Polyprenyl-6-methoxy-1,4-benzoquinone <=> 2-Polyprenyl-3-methyl-6-methoxy-1,4-benzoquinone. 2-Polyprenyl-6-methoxy-1,4-benzoquinone + S-Adenosyl-L-methionine <=> 2-Polyprenyl-3-methyl-6-methoxy-1,4-benzoquinone + S-Adenosyl-L-homocysteine (R08774). Catalysed by 2-methoxy-6-polyprenyl-1,4-benzoquinol methylase: COQ5.
2-Polyprenyl-3-methyl-6-methoxy-1,4-benzoquinone <=> 2-Polyprenyl-3-methyl-5-hydroxy-6-methoxy-1,4-benzoquinone. 2-Polyprenyl-3-methyl-6-methoxy-1,4-benzoquinone + Reduced acceptor + Oxygen <=> 2-Polyprenyl-3-methyl-5-hydroxy-6-methoxy-1,4-benzoquinone + Acceptor + H2O (R08775, EC 1.14.13.-). Catalysed by 3-demethoxyubiquinol 3-hydroxylase: COQ7.
L-Homocysteine <=> L-Methionine. S-Methyl-L-methionine + L-Homocysteine <=> 2 L-Methionine (R11063, EC 2.1.1.10). Catalysed by homocysteine S-methyltransferase: BHMT2 (714308).
UDP-glucose <=> D-Glucose 1-phosphate. UDP-glucose + H2O <=> UMP + D-Glucose 1-phosphate (R00287, EC 3.6.1.9). Catalysed by ectonucleotide pyrophosphatase/phosphodiesterase family member 1/3: ENPP1, ENPP3.
Sucrose <=> D-Glucose + D-Fructose. Sucrose + H2O <=> D-Fructose + D-Glucose (R00801, EC 3.2.1.10, 3.2.1.20, 3.2.1.48). Catalysed by sucrase-isomaltase: SI; maltase-glucoamylase: MGAM, MGAM2; lysosomal alpha-glucosidase: GAA (712054); neutral alpha-glucosidase C: GANC (708126).
D-Glucose 1-phosphate <=> alpha-D-Glucose 1,6-bisphosphate. 3-Phospho-D-glyceroyl phosphate + D-Glucose 1-phosphate <=> 3-Phospho-D-glycerate + alpha-D-Glucose 1,6-bisphosphate (R01660, EC 2.7.1.106). Catalysed by glucose-1,6-bisphosphate synthase: PGM2L1 (718887).
alpha,alpha-Trehalose <=> D-Glucose. alpha,alpha-Trehalose + H2O <=> 2 D-Glucose (R00010, EC 3.2.1.28). Catalysed by alpha,alpha-trehalase: TREH (706449).
Cellobiose <=> D-Glucose. Cellobiose + H2O <=> 2 D-Glucose (R00306, EC 3.2.1.21). Catalysed by beta-glucosidase: GBA3.
Cellodextrin <=> Cellobiose. Cellodextrin + (n-2) H2O <=> (n-2) D-Glucose + Cellobiose (R02887, EC 3.2.1.21). Catalysed by beta-glucosidase: GBA3.
beta-D-Glucoside <=> D-Glucose. beta-D-Glucoside + H2O <=> D-Glucose + ROH (R03527, EC 3.2.1.21). Catalysed by beta-glucosidase: GBA3.
UDP-glucuronate <=> D-Glucuronate. UDP-glucuronate + H2O <=> UDP + D-Glucuronate (R08615, EC 2.4.1.17). Catalysed by glucuronosyltransferase: 100427327, 106992774, 114671445, 114678332, UGT2B33, UGT1A1, UGT2B9*2, UGT2B7, UGT2B4, 709234, UGT2A3, 710412, 718141, 720405.
D-Glucuronolactone <=> D-Glucarate. D-Glucuronolactone + NAD+ + 2 H2O <=> D-Glucarate + NADH + H+ (R02957, EC 1.2.1.3). Catalysed by aldehyde dehydrogenase (NAD+): ALDH3A2, ALDH2, ALDH1B1; aldehyde dehydrogenase family 9 member A1: ALDH9A1; aldehyde dehydrogenase family 7 member A1: ALDH7A1.
L-Arabitol <=> L-Arabinose. L-Arabitol + NAD+ <=> L-Arabinose + NADH + H+ (R01758, EC 1.1.1.21). Catalysed by aldehyde reductase: 106996453, AKR1B1 (705957), 706528, 706646, 713150.
L-Arabitol <=> L-Arabinose. L-Arabitol + NADP+ <=> L-Arabinose + NADPH + H+ (R01759, EC 1.1.1.21). Catalysed by aldehyde reductase: 106996453, AKR1B1, 706528, 706646, 713150.
(GlcNAc)3 (Man)3 (Asn)1 <=> (GlcNAc)3 (LFuc)1 (Man)3 (Asn)1. GDP-L-fucose + G00014 <=> GDP + G10770 (R09319, EC 2.4.1.68). Catalysed by glycoprotein 6-alpha-L-fucosyltransferase: FUT8.
(Gal)1 (GlcNAc)3 (LFuc)1 (Man)3 (Asn)1 <=> (Gal)1 (GlcNAc)2 (LFuc)1 (Man)3 (Asn)1. G13057 + H2O <=> N-Acetyl-D-glucosamine + G13058 (R09323, EC 3.2.1.52). Catalysed by hexosaminidase: HEXD (716128).
Indole-3-acetaldehyde <=> Indole-3-acetate. Indole-3-acetaldehyde + NAD+ + H2O <=> Indole-3-acetate + NADH + H+ (R02678, EC 1.2.1.3). Catalysed by aldehyde dehydrogenase (NAD+): ALDH3A2, ALDH2, ALDH1B1; aldehyde dehydrogenase family 9 member A1: ALDH9A1; aldehyde dehydrogenase family 7 member A1: ALDH7A1.
L-Tryptophan <=> Indolepyruvate. L-Tryptophan + H2O + Oxygen <=> Indolepyruvate + Ammonia + Hydrogen peroxide (R00677, EC 1.4.3.2). Catalysed by L-amino-acid oxidase: IL4I1.
3,4-Dihydroxyphenylacetaldehyde <=> 3,4-Dihydroxyphenylacetate. 3,4-Dihydroxyphenylacetaldehyde + NAD+ + H2O <=> 3,4-Dihydroxyphenylacetate + NADH + H+ (R03300, EC 1.2.1.5). Catalysed by aldehyde dehydrogenase (NAD(P)+): ALDH3A1, ALDH3B1, ALDH3B2.
3,4-Dihydroxyphenylacetaldehyde <=> 3,4-Dihydroxyphenylacetate. 3,4-Dihydroxyphenylacetaldehyde + NADP+ + H2O <=> 3,4-Dihydroxyphenylacetate + NADPH + H+ (R03302, EC 1.2.1.5). Catalysed by aldehyde dehydrogenase (NAD(P)+): ALDH3A1, ALDH3B1, ALDH3B2.
L-Formylkynurenine <=> Formylanthranilate. L-Formylkynurenine + H2O <=> Formylanthranilate + L-Alanine (R03936, EC 3.7.1.3). Catalysed by kynureninase: KYNU.
Formylanthranilate <=> Anthranilate. Formylanthranilate + H2O <=> Formate + Anthranilate (R00988, EC 3.5.1.9). Catalysed by arylformamidase: AFMID.
Anthranilate <=> L-Kynurenine. L-Kynurenine + H2O <=> Anthranilate + L-Alanine (R00987, EC 3.7.1.3). Catalysed by kynureninase: KYNU.
L-Kynurenine <=> 4-(2-Aminophenyl)-2,4-dioxobutanoate. L-Kynurenine + 2-Oxoglutarate <=> 4-(2-Aminophenyl)-2,4-dioxobutanoate + L-Glutamate (R01956, EC 2.6.1.7). Catalysed by kynurenine---oxoglutarate transaminase / cysteine-S-conjugate beta-lyase / glutamine---phenylpyruvate transaminase: KYAT1, KYAT3; kynurenine/2-aminoadipate aminotransferase: AADAT.
3-Hydroxyanthranilate <=> Cinnavalininate. 2 3-Hydroxyanthranilate + 4 Oxygen <=> Cinnavalininate + 2 Superoxide + 2 Hydrogen peroxide + 2 H+ (R02670, EC 1.11.1.6). Catalysed by catalase: CAT.
Nicotinate D-ribonucleotide <=> Nicotinate. Nicotinate D-ribonucleotide + Diphosphate + ADP + Orthophosphate <=> Nicotinate + 5-Phospho-alpha-D-ribose 1-diphosphate + ATP + H2O + H+ (R01724, EC 6.3.4.21). Catalysed by nicotinate phosphoribosyltransferase: NAPRT (708992).
Nicotinamide <=> 1-Methylnicotinamide. S-Adenosyl-L-methionine + Nicotinamide + H+ <=> S-Adenosyl-L-homocysteine + 1-Methylnicotinamide (R01269, EC 2.1.1.1). Catalysed by nicotinamide N-methyltransferase: NNMT (695185).
1-Methylnicotinamide <=> N1-Methyl-4-pyridone-5-carboxamide. 1-Methylnicotinamide + Oxygen + H2O <=> N1-Methyl-4-pyridone-5-carboxamide + Hydrogen peroxide + H+ (R04085, EC 1.2.3.1). Catalysed by aldehyde oxidase: AOX1, AOX4, AOX2.
1-Methylnicotinamide <=> N1-Methyl-2-pyridone-5-carboxamide. 1-Methylnicotinamide + Oxygen + H2O <=> N1-Methyl-2-pyridone-5-carboxamide + Hydrogen peroxide + H+ (R08408, EC 1.2.3.1). Catalysed by aldehyde oxidase: AOX1, AOX4, AOX2.
Nicotinate D-ribonucleotide <=> Deamino-NAD+. Deamino-NAD+ + H2O <=> AMP + Nicotinate D-ribonucleotide (R03004, EC 3.6.1.22, 3.6.1.9). Catalysed by ectonucleotide pyrophosphatase/phosphodiesterase family member 1/3: ENPP1, ENPP3; NAD+ diphosphatase: NUDT12 (703898), NUDT13 (707796).
Nicotinate D-ribonucleotide <=> Nicotinate D-ribonucleoside. Nicotinate D-ribonucleotide + H2O <=> Nicotinate D-ribonucleoside + Orthophosphate (R03346, EC 3.1.3.5). Catalysed by 5'-nucleotidase: NT5M, NT5C1B, NT5C, NT5DC4, NT5C2, NT5C1A; 5'-nucleotidase: NT5E.
Nicotinate D-ribonucleoside <=> Nicotinate. Nicotinate D-ribonucleoside + Orthophosphate <=> Nicotinate + alpha-D-Ribose 1-phosphate + H+ (R02295, EC 2.4.2.1). Catalysed by purine-nucleoside phosphorylase: PNP.
Nicotinate D-ribonucleotide <=> Nicotinate D-ribonucleoside. Nicotinate D-ribonucleotide + ADP <=> Nicotinate D-ribonucleoside + ATP (R03347, EC 2.7.1.173). Catalysed by nicotinamide/nicotinate riboside kinase: NMRK1 (703868), NMRK2 (721792).
NAD+ <=> Nicotinamide. NAD+ + H2O <=> Nicotinamide + ADP-ribose (R00102, EC 3.2.2.6). Catalysed by ADP-ribosyl cyclase 1: CD38 (714399); ADP-ribosyl cyclase 2: BST1 (722848); NAD(+) hydrolase SARM1: SARM1 (715863).
NAD+ <=> NADP+. ATP + NAD+ <=> ADP + NADP+ (R00104, EC 2.7.1.23). Catalysed by NAD+ kinase: NADK2 (704285), NADK (708852).
NAD+ <=> Nicotinamide. NAD+ + Histone N6-acetyl-L-lysine + H2O <=> Nicotinamide + Histone-L-lysine + O-Acetyl-ADP-ribose + H+ (R10633, EC 2.3.1.286). Catalysed by NAD-dependent protein deacetylase sirtuin 1: SIRT1 (695682); NAD-dependent protein deacetylase sirtuin 2: SIRT2 (100425019); NAD-dependent protein deacetylase sirtuin 3: SIRT3 (720737); NAD-dependent protein deacetylase/lipoamidase sirtuin 4: SIRT4 (720498); NAD-dependent protein deacetylase sirtuin 5: SIRT5 (700855); NAD-dependent protein deacetylase sirtuin 6: SIRT6 (714545); NAD-dependent protein deacetylase sirtuin 7: SIRT7 (715069).
NAD+ <=> Nicotinamide. NAD+ + Protein N6-acetyl-L-lysine + H2O <=> Nicotinamide + Protein lysine + O-Acetyl-ADP-ribose + H+ (R10634, EC 2.3.1.286). Catalysed by NAD-dependent protein deacetylase sirtuin 1: SIRT1; NAD-dependent protein deacetylase sirtuin 2: SIRT2; NAD-dependent protein deacetylase sirtuin 3: SIRT3; NAD-dependent protein deacetylase/lipoamidase sirtuin 4: SIRT4; NAD-dependent protein deacetylase sirtuin 5: SIRT5; NAD-dependent protein deacetylase sirtuin 6: SIRT6; NAD-dependent protein deacetylase sirtuin 7: SIRT7.
NAD+ <=> NADP+. NADPH + NAD+ + H+ <=> NADP+ + NADH + H+ (R13176, EC 7.1.1.1). Catalysed by proton-translocating NAD(P)+ transhydrogenase: NNT (701110).
dGDP <=> dGTP. dGTP + Pyruvate <=> dGDP + Phosphoenolpyruvate (R01858, EC 2.7.1.40). Catalysed by pyruvate kinase: PKM, 710798; pyruvate kinase isozymes R/L: PKLR.
dGDP <=> dGMP. ATP + dGMP <=> ADP + dGDP (R02090, EC 2.7.4.8). Catalysed by guanylate kinase: GUK1.
dCDP <=> dCMP. ATP + dCMP <=> ADP + dCDP (R01665, EC 2.7.4.14). Catalysed by UMP-CMP kinase: 700256, CMPK1; UMP-CMP kinase 2, mitochondrial: CMPK2.
dCDP <=> dCMP. dCDP + H2O <=> dCMP + Orthophosphate (R01667, EC 3.6.1.12). Catalysed by dCTP diphosphatase: DCTPP1.
Links Enzyme N6-(lipoyl)lysine + 4-Methyl-2-oxopentanoate and [Dihydrolipoyllysine-residue (2-methylpropanoyl)transferase] S-(3-methylbutanoyl)dihydrolipoyllysine. 4-Methyl-2-oxopentanoate + Enzyme N6-(lipoyl)lysine <=> [Dihydrolipoyllysine-residue (2-methylpropanoyl)transferase] S-(3-methylbutanoyl)dihydrolipoyllysine + CO2 (R01702, EC 1.2.4.4). Catalysed by 2-oxoisovalerate dehydrogenase E1 component subunit alpha: BCKDHA, 704978; 2-oxoisovalerate dehydrogenase E1 component subunit beta: BCKDHB.
L-Arginine <=> N(omega)-Hydroxyarginine. L-Arginine + Oxygen + NADPH + H+ <=> N(omega)-Hydroxyarginine + NADP+ + H2O (R00558, EC 1.14.13.39). Catalysed by nitric-oxide synthase, brain: NOS1 (693781); nitric-oxide synthase, inducible: 114673005, NOS2 (706921); nitric-oxide synthase, endothelial: NOS3 (714231).
N(omega)-Hydroxyarginine <=> Nitric oxide. NADPH + 2 N(omega)-Hydroxyarginine + 2 Oxygen + H+ <=> NADP+ + 2 Nitric oxide + 2 L-Citrulline + 2 H2O (R00111, EC 1.14.13.39). Catalysed by nitric-oxide synthase, brain: NOS1; nitric-oxide synthase, inducible: 114673005, NOS2; nitric-oxide synthase, endothelial: NOS3.
4-Guanidinobutanoate <=> 4-Aminobutanoate. L-Arginine + 4-Aminobutanoate <=> L-Ornithine + 4-Guanidinobutanoate (R01989, EC 2.1.4.1). Catalysed by glycine amidinotransferase: GATM.
4-Aminobutanoate <=> Homocarnosine. ATP + L-Histidine + 4-Aminobutanoate <=> ADP + Orthophosphate + Homocarnosine (R01991, EC 6.3.2.11). Catalysed by carnosine synthase: CARNS1.
4-Aminobutanoate <=> Homocarnosine. Homocarnosine + H2O <=> 4-Aminobutanoate + L-Histidine (R01992, EC 3.4.13.18, 3.4.13.20). Catalysed by beta-Ala-His dipeptidase: 114675569, CNDP1; cytosolic nonspecific dipeptidase: 114675568, CNDP2.
4-Guanidinobutanoate <=> 4-Aminobutanoate. 4-Guanidinobutanoate + H2O <=> 4-Aminobutanoate + Urea (R01990, EC 3.5.3.7). Catalysed by taurocyamine/4-guanidinobutanoate/3-guanidinopropanoate hydrolase: AGMAT (713190).
D-Arginine <=> 5-Guanidino-2-oxopentanoate. D-Arginine + H2O + Oxygen <=> 5-Guanidino-2-oxopentanoate + Ammonia + Hydrogen peroxide (R02923, EC 1.4.3.3). Catalysed by D-amino-acid oxidase: DAO.
L-Citrulline <=> L-Arginine. 2 L-Arginine + 4 Oxygen + 3 NADPH + 3 H+ <=> 2 Nitric oxide + 2 L-Citrulline + 3 NADP+ + 4 H2O (R00557, EC 1.14.13.39). Catalysed by nitric-oxide synthase, brain: NOS1; nitric-oxide synthase, inducible: 114673005, NOS2; nitric-oxide synthase, endothelial: NOS3.
Pyridoxal phosphate <=> Pyridoxamine phosphate. Pyridoxamine phosphate + H2O + Oxygen <=> Pyridoxal phosphate + Ammonia + Hydrogen peroxide (R00277, EC 1.4.3.5). Catalysed by pyridoxamine 5'-phosphate oxidase: PNPO.
Pyridoxamine phosphate <=> Pyridoxamine. ATP + Pyridoxamine <=> ADP + Pyridoxamine phosphate (R02493, EC 2.7.1.35). Catalysed by pyridoxine kinase: PDXK.
Pyridoxamine phosphate <=> Pyridoxamine. Pyridoxamine + Orthophosphate <=> Pyridoxamine phosphate + H2O (R02494, EC 3.1.3.74). Catalysed by pyridoxal phosphate phosphatase PHOSPHO2: PHOSPHO2.
D-Gluconic acid <=> D-Glucono-1,5-lactone. D-Glucono-1,5-lactone + H2O <=> D-Gluconic acid (R01519, EC 3.1.1.17). Catalysed by gluconolactonase: RGN.
D-Gluconic acid <=> 6-Phospho-D-gluconate. ATP + D-Gluconic acid <=> ADP + 6-Phospho-D-gluconate (R01737, EC 2.7.1.12). Catalysed by gluconokinase: IDNK (708613).
Tryptamine <=> Indole-3-acetaldehyde. Tryptamine + H2O + Oxygen <=> Indole-3-acetaldehyde + Ammonia + Hydrogen peroxide (R02173, EC 1.4.3.22, 1.4.3.4). Catalysed by monoamine oxidase: MAOA, MAOB; diamine oxidase: AOC1 (714112).
Tryptamine <=> N-Methyltryptamine. S-Adenosyl-L-methionine + Tryptamine <=> S-Adenosyl-L-homocysteine + N-Methyltryptamine (R02174, EC 2.1.1.49). Catalysed by methyltransferase: INMT (694969).
Pregnenolone <=> 3beta-Hydroxypregn-5-en-20-one sulfate. Pregnenolone + Sulfate <=> 3beta-Hydroxypregn-5-en-20-one sulfate + H2O (R08942, EC 3.1.6.2). Catalysed by steryl-sulfatase: STS.
Pregnenolone <=> 3beta-Hydroxypregn-5-en-20-one sulfate. Pregnenolone + 3'-Phosphoadenylyl sulfate <=> 3beta-Hydroxypregn-5-en-20-one sulfate + Adenosine 3',5'-bisphosphate (R08978, EC 2.8.2.2). Catalysed by alcohol sulfotransferase: SULT2B1.
17alpha-Hydroxyprogesterone <=> Androstenedione. 17alpha-Hydroxyprogesterone + [Reduced NADPH---hemoprotein reductase] + Oxygen <=> Androstenedione + Acetate + [Oxidized NADPH---hemoprotein reductase] + H2O (R08518, EC 1.14.14.32). Catalysed by steroid 17alpha-monooxygenase / 17alpha-hydroxyprogesterone deacetylase: CYP17A1.
Androstenedione <=> 11beta-Hydroxyandrost-4-ene-3,17-dione. 2 Reduced adrenal ferredoxin + Androstenedione + Oxygen + 2 H+ <=> 11beta-Hydroxyandrost-4-ene-3,17-dione + 2 Oxidized adrenal ferredoxin + H2O (R02725, EC 1.14.15.4). Catalysed by steroid 11beta-monooxygenase: CYP11B1; steroid 11beta-monooxygenase / corticosterone 18-monooxygenase: CYP11B2.
11beta-Hydroxyandrost-4-ene-3,17-dione <=> Adrenosterone. 11beta-Hydroxyandrost-4-ene-3,17-dione + NADP+ <=> Adrenosterone + NADPH + H+ (R04758, EC 1.1.1.146). Catalysed by corticosteroid 11-beta-dehydrogenase isozyme 1: HSD11B1, HSD11B1L.
Androstenedione <=> 5alpha-Androstane-3,17-dione. 5alpha-Androstane-3,17-dione + NADP+ <=> Androstenedione + NADPH + H+ (R10242, EC 1.3.1.22). Catalysed by 3-oxo-5-alpha-steroid 4-dehydrogenase 1: SRD5A1; 3-oxo-5-alpha-steroid 4-dehydrogenase 2: SRD5A2; 3-oxo-5-alpha-steroid 4-dehydrogenase 3 / polyprenol reductase: SRD5A3.
5alpha-Androstane-3,17-dione <=> Dihydrotestosterone. 5alpha-Androstane-3,17-dione + NADPH + H+ <=> Dihydrotestosterone + NADP+ (R13220, EC 1.1.1.51, 1.1.1.64). Catalysed by aldo-keto reductase family 1 member C3: 100430336, 711440, AKR1C8, 722496; testosterone 17beta-dehydrogenase (NADP+): HSD17B3.
5alpha-Androstane-3,17-dione <=> Dihydrotestosterone. 5alpha-Androstane-3,17-dione + NADH + H+ <=> Dihydrotestosterone + NAD+ (R13221, EC 1.1.1.51). Catalysed by aldo-keto reductase family 1 member C3: 100430336, 711440, AKR1C8, 722496.
Androsterone <=> 5alpha-Androstane-3,17-dione. Androsterone + NAD+ <=> 5alpha-Androstane-3,17-dione + NADH + H+ (R02476, EC 1.1.1.239, 1.1.1.357, 1.1.1.50, 1.1.1.-). Catalysed by 3alpha-hydroxysteroid 3-dehydrogenase / chlordecone reductase: 722483, AKR1C4; 17beta-estradiol 17-dehydrogenase / all-trans-retinol dehydrogenase (NAD+) / 3alpha(17beta)-hydroxysteroid dehydrogenase (NAD+): HSD17B6; 11-cis-retinol dehydrogenase / 3alpha-hydroxysteroid dehydrogenase: RDH5; retinol dehydrogenase / 3alpha-hydroxysteroid dehydrogenase: DHRS9.
Androsterone <=> 5alpha-Androstane-3,17-dione. Androsterone + NADP+ <=> 5alpha-Androstane-3,17-dione + NADPH + H+ (R02477, EC 1.1.1.357, 1.1.1.50). Catalysed by 3alpha-hydroxysteroid 3-dehydrogenase / chlordecone reductase: 722483, AKR1C4.
Androsterone <=> Androsterone glucuronide. Androsterone + UDP-glucuronate <=> Androsterone glucuronide + UDP (R02478, EC 2.4.1.17). Catalysed by glucuronosyltransferase: 100427327, 106992774, 114671445, 114678332, UGT2B33, UGT1A1, UGT2B9*2, UGT2B7, UGT2B4, 709234, UGT2A3, 710412, 718141, 720405.
Progesterone <=> 20alpha-Hydroxy-4-pregnen-3-one. 20alpha-Hydroxy-4-pregnen-3-one + NAD+ <=> Progesterone + NADH + H+ (R02207, EC 1.1.1.149). Catalysed by 20alpha/3alpha-hydroxysteroid dehydrogenase / dihydrodiol dehydrogenase: AKR1C1 (711198), AKR1C2 (711360).
Progesterone <=> 20alpha-Hydroxy-4-pregnen-3-one. 20alpha-Hydroxy-4-pregnen-3-one + NADP+ <=> Progesterone + NADPH + H+ (R02209, EC 1.1.1.149). Catalysed by 20alpha/3alpha-hydroxysteroid dehydrogenase / dihydrodiol dehydrogenase: AKR1C1, AKR1C2.
Progesterone <=> 5beta-Pregnane-3,20-dione. 5beta-Pregnane-3,20-dione + Acceptor <=> Progesterone + Reduced acceptor (R02215, EC 1.3.99.6). Catalysed by 3-oxo-5-beta-steroid 4-dehydrogenase: AKR1D1.
5beta-Pregnane-3,20-dione <=> Pregnanolone. Pregnanolone + NAD+ <=> 5beta-Pregnane-3,20-dione + NADH + H+ (R04845, EC 1.1.1.50). Catalysed by 3alpha-hydroxysteroid 3-dehydrogenase / chlordecone reductase: 722483, AKR1C4.
5beta-Pregnane-3,20-dione <=> Pregnanolone. Pregnanolone + NADP+ <=> 5beta-Pregnane-3,20-dione + NADPH + H+ (R04846, EC 1.1.1.50). Catalysed by 3alpha-hydroxysteroid 3-dehydrogenase / chlordecone reductase: 722483, AKR1C4.
Progesterone <=> 11beta-Hydroxyprogesterone. Progesterone + 2 Reduced ferredoxin + Oxygen + 2 H+ <=> 11beta-Hydroxyprogesterone + 2 Oxidized ferredoxin + H2O (R02218, EC 1.14.15.4). Catalysed by steroid 11beta-monooxygenase: CYP11B1; steroid 11beta-monooxygenase / corticosterone 18-monooxygenase: CYP11B2.
11beta-Hydroxyprogesterone <=> Corticosterone. 11beta-Hydroxyprogesterone + [Reduced NADPH---hemoprotein reductase] + Oxygen <=> Corticosterone + [Oxidized NADPH---hemoprotein reductase] + H2O (R03849, EC 1.14.14.16). Catalysed by steroid 21-monooxygenase: CYP21A2.
Progesterone <=> 5beta-Pregnane-3,20-dione. Progesterone + NADPH + H+ <=> 5beta-Pregnane-3,20-dione + NADP+ (R02219, EC 1.3.1.3). Catalysed by 3-oxo-5-beta-steroid 4-dehydrogenase: AKR1D1.
Dehydroepiandrosterone <=> Dehydroepiandrosterone sulfate. Dehydroepiandrosterone sulfate + H2O <=> Dehydroepiandrosterone + Sulfate (R03404, EC 3.1.6.2). Catalysed by steryl-sulfatase: STS.
Dehydroepiandrosterone <=> Dehydroepiandrosterone sulfate. 3'-Phosphoadenylyl sulfate + Dehydroepiandrosterone <=> Adenosine 3',5'-bisphosphate + Dehydroepiandrosterone sulfate (R03405, EC 2.8.2.2). Catalysed by alcohol sulfotransferase: SULT2B1.
Estrone <=> Estrone 3-sulfate. 3'-Phosphoadenylyl sulfate + Estrone <=> Adenosine 3',5'-bisphosphate + Estrone 3-sulfate (R02350, EC 2.8.2.4). Catalysed by estrone sulfotransferase: SULT1E1 (708519).
Estrone <=> Estradiol-17beta. Estradiol-17beta + NAD+ <=> Estrone + NADH + H+ (R02352, EC 1.1.1.51, 1.1.1.62). Catalysed by 17beta-estradiol 17-dehydrogenase: HSD17B1 (710392); aldo-keto reductase family 1 member C3: 100430336, 711440, AKR1C8, 722496; 17beta-estradiol 17-dehydrogenase / very-long-chain 3-oxoacyl-CoA reductase: HSD17B12 (106993263); 17beta-estradiol 17-dehydrogenase / 3alpha(17beta)-hydroxysteroid dehydrogenase (NAD+): HSD17B2; 17beta-estradiol 17-dehydrogenase / all-trans-retinol dehydrogenase (NAD+) / 3alpha(17beta)-hydroxysteroid dehydrogenase (NAD+): HSD17B6; 17beta-estradiol 17-dehydrogenase / 3alpha(17beta)-hydroxysteroid dehydrogenase (NAD+) / 3-oxoacyl-[acyl-carrier protein] reductase alpha subunit: HSD17B8; 17beta-estradiol 17-dehydrogenase / 3beta-hydroxysteroid 3-dehydrogenase: HSD17B7.
Estradiol-17beta <=> 19-Oxotestosterone. 19-Oxotestosterone + Oxygen + [Reduced NADPH---hemoprotein reductase] <=> Estradiol-17beta + Formate + [Oxidized NADPH---hemoprotein reductase] + H2O (R03087, EC 1.14.14.14). Catalysed by aromatase: CYP19A1.
19-Oxotestosterone <=> 19-Hydroxytestosterone. 19-Hydroxytestosterone + [Reduced NADPH---hemoprotein reductase] + Oxygen <=> 19-Oxotestosterone + [Oxidized NADPH---hemoprotein reductase] + 2 H2O (R04761, EC 1.14.14.14). Catalysed by aromatase: CYP19A1.
19-Hydroxytestosterone <=> Testosterone. Testosterone + [Reduced NADPH---hemoprotein reductase] + Oxygen <=> 19-Hydroxytestosterone + [Oxidized NADPH---hemoprotein reductase] + H2O (R02501, EC 1.14.14.14). Catalysed by aromatase: CYP19A1.
Testosterone <=> Androstenediol. Testosterone + H+ + NADH <=> Androstenediol + NAD+ (R02499, EC 1.1.1.145, 5.3.3.1). Catalysed by 3beta-hydroxy-Delta5-steroid dehydrogenase / steroid Delta-isomerase: HSD3B2, HSD3B1, 713272, 715337.

Name of this pathway: Metabolic pathways - Macaca mulatta (rhesus monkey)
KEGG pathway mcc01100
